L-idonate degradation in Pseudarthrobacter sulfonivorans
Subsystem of KBase model GCF_001484605.1, a genome-scale metabolic model of Pseudarthrobacter sulfonivorans. It holds 3 reactions and 5 genes.
The model file names no subsystems; reactions are grouped by the subsystem or pathway that their identifiers have in BiGG, VMH, KEGG or MetaCyc, so a group may be only a fragment of its pathway.

1. D-Gluconate:NADP+ 5-oxidoreductase, EC 1.1.1.69
   NADP + GLCN <=> NADPH + H+ + 5-Dehydrogluconate  (cytosol)
   Genes: AU252_RS09655 and AU252_RS19535
   KEGG R01740

2. L-Idonate:NADP oxidoreductase, EC 1.1.1.128, 1.1.1.264
   NADP + L-Idonate <=> NADPH + H+ + 5-Dehydrogluconate  (cytosol)
   Genes: AU252_RS19540 and AU252_RS09660 and AU252_RS15980
   KEGG R05684

3. L-Idonate:NAD oxidoreductase, EC 1.1.1.264, 1.1.1.366
   NAD + L-Idonate <=> NADH + H+ + 5-Dehydrogluconate  (cytosol)
   Genes: AU252_RS19540 and AU252_RS09660 and AU252_RS15980
   KEGG R05683